EaedisUSNM41457 (maureencarey/paradigm): N-Glycan biosynthesis
Organism: an organism or community that the file does not name
3 reactions and 3 genes.
The model file names no subsystems; reactions are grouped by the subsystem or pathway that their identifiers have in BiGG, VMH, KEGG or MetaCyc, so a group may be only a fragment of its pathway.

1. Trans,trans,cis-geranylgeranyl diphosphate synthase (FT), EC 2.5.1.-
   Farnesyl diphosphate + Isopentenyl diphosphate => Diphosphate + Trans,trans,cis-Geranylgeranyl diphosphate  (cytosol)
   Genes: EDEG_00372-t26_1-p1

2. UDP-GlcNAc:dolichyl-phosphate N-acetylglucosaminephosphotransferase (GLCNACPT)
   Dolichol phosphate C15H27O4P + 2 H+ + UDP-N-acetyl-D-glucosamine => PP-Dol(-a1)GlcNAc + UMP  (cytosol)
   Genes: EDEG_00834-t26_1-p1

3. Dolichyl-phosphate beta-D-mannosyltransferase (DOLPMT)
   Dolichol phosphate C15H27O4P + GDP-D-mannose => Dolichyl phosphate D mannose + GDP  (cytosol)
   Genes: EDEG_01070-t26_1-p1

Genes: EDEG_00372-t26_1-p1, EDEG_00834-t26_1-p1, EDEG_01070-t26_1-p1